Path2Models BMID000000141775: Lipoic acid metabolism
Organism: Bifidobacterium longum subsp. longum (strain JDM301)
2 reactions and 1 gene.
The model assigns no subsystems; reactions are grouped by the KEGG pathway of their KEGG reaction, so a group may be only a fragment of its pathway. Arrows are two-way because the pipeline did not curate directions.

- AMP + a [lipoyl-carrier protein] N6-lipoyl-L-lysine <-> lipoyl-AMP(1-) + apoprotein in the intracellular. R07771 (EC 2.7.7.63), encoded by BLJ_0447.
- H(+) + lipoate + ATP <-> diphosphate(3-) + lipoyl-AMP(1-) in the intracellular. ATP:lipoate adenylyltransferase (EC 2.7.7.63), encoded by BLJ_0447.